One subsystem of KBase model GCF_000026005.1, a genome-scale metabolic model of Ehrlichia ruminantium str. Welgevonden: 3 reactions and 1 gene.
The model file names no subsystems; reactions are grouped by the subsystem or pathway that their identifiers have in BiGG, VMH, KEGG or MetaCyc, so a group may be only a fragment of its pathway.

reaction | equation | compartment | EC | gene rule | PMID
(S)-3-Hydroxybutanoyl-CoA:NAD+ oxidoreductase | NAD + (S)-3-Hydroxybutyryl-CoA <=> NADH + H+ + Acetoacetyl-CoA | cytosol | 1.1.1.211, 1.1.1.35 | ERUM_RS02390 | -
(S)-3-Hydroxybutanoyl-CoA hydro-lyase | (S)-3-Hydroxybutyryl-CoA <=> H2O + Crotonyl-CoA | cytosol | 4.2.1.-, 4.2.1.17, 4.2.1.55 | ERUM_RS02390 | -
Acetyl-CoA:acetyl-CoA C-acetyltransferase | 2 Acetyl-CoA => CoA + Acetoacetyl-CoA | cytosol | 2.3.1.9 | - | -

Subsystem: Fatty Acid Degradation